Path2Models BMID000000141262: Arginine and proline metabolism
Organism: Zymomonas mobilis subsp. mobilis (strain ATCC 31821 / ZM4 / CP4)
31 reactions and 23 genes.
The model assigns no subsystems; reactions are grouped by the KEGG pathway of their KEGG reaction, so a group may be only a fragment of its pathway. Arrows are two-way because the pipeline did not curate directions.

1. L-Glutamate:ammonia ligase (ADP-forming) (MNXR32767_i), EC 6.3.1.2
   H(+) + L-glutamine zwitterion + ADP + phosphate <-> NH4(+) + ATP + L-glutamate  (intracellular)
   Genes: ZMO0493

2. acetyl-CoA:L-glutamate N-acetyltransferase (MNXR30582_i), EC 2.1.4.1, 2.3.1.1
   H(+) + CoA + N-acetyl-L-glutamate(2-) <-> acetyl-CoA(4-) + L-glutamate  (intracellular)
   Genes: ZMO0923

3. N2-Acetyl-L-ornithine:2-oxoglutarate aminotransferase (MNXR30610_i), EC 2.6.1.11
   2-oxoglutarate + N(2)-acetyl-L-ornithine zwitterion <-> 2-acetamido-5-oxopentanoate + L-glutamate  (intracellular)
   Genes: ZMO0408

4. N-acetyl-L-glutamate-5-semialdehyde:NADP+ 5-oxidoreductase (phosphrylating) (MNXR571_i), EC 1.2.1.38
   H(+) + N-acetyl-L-gamma-glutamyl phosphate(3-) + NADPH <-> 2-acetamido-5-oxopentanoate + NADP(+) + phosphate  (intracellular)
   Genes: ZMO0804

5. L-Proline:NADP+ 5-oxidoreductase (MNXR55820_i), EC 1.5.1.2
   2 H(+) + (S)-1-pyrroline-5-carboxylate + NADPH <-> L-proline + NADP(+)  (intracellular)
   Genes: ZMO0311 or ZMO1303

6. trans-4-Hydroxy-L-proline:NADP+ 5-oxidoreductase (MNXR3012_i), EC 1.5.1.12, 1.5.1.2
   H(+) + H(+) + NADPH + 1-pyrroline-3-hydroxy-5-carboxylate <-> NADP(+) + trans-4-hydroxy-L-proline zwitterion  (intracellular)
   Genes: ZMO0311 or ZMO1303

7. trans-4-Hydroxy-L-proline:NAD+ 5-oxidoreductase (MNXR3011_i), EC 1.5.1.12, 1.5.1.2
   H(+) + H(+) + NADH(2-) + 1-pyrroline-3-hydroxy-5-carboxylate <-> NAD(+) + trans-4-hydroxy-L-proline zwitterion  (intracellular)
   Genes: ZMO0311 or ZMO1303

8. trans-4-Hydroxy-L-proline:(acceptor) oxidoreductase (MNXR59472_i), EC 1.5.-.-, 1.5.1.12, 1.5.99.8
   H(+) + FADH2 + 1-pyrroline-3-hydroxy-5-carboxylate <-> trans-4-hydroxy-L-proline zwitterion + FAD  (intracellular)
   Genes: ZMO0311 or ZMO1303

9. L-Proline:NAD+ 5-oxidoreductase (MNXR4062_i), EC 1.5.1.2, 1.5.99.8
   H(+) + H(+) + NADH(2-) + (S)-1-pyrroline-5-carboxylate <-> L-proline + NAD(+)  (intracellular)
   Genes: ZMO0311 or ZMO1303

10. N-succinyl-L-glutamate 5-semialdehyde:NAD+ oxidoreductase (MNXR4831_i), EC 1.2.1.71
   2 H(+) + NADH(2-) + N-(3-carboxylatopropanoyl)-L-glutamate(3-) <-> N-succinyl-L-glutamic 5-semialdehyde(2-) + H2O + NAD(+)  (intracellular)
   Genes: ZMO1272

11. L-glutamate:NAD+ oxidoreductase (deaminating) (MNXR32818_i), EC 1.4.1.2, 1.4.1.3, 1.4.1.4
   H2O + NAD(+) + L-glutamate <-> H(+) + NADH(2-) + NH4(+) + 2-oxoglutarate  (intracellular)
   Genes: ZMO0342 or ZMO1116 or ZMO1117

12. L-erythro-4-hydroxyglutamate:2-oxoglutarate aminotransferase (MNXR59766_i), EC 2.6.1.1, 2.6.1.23
   2-oxoglutarate + 4-hydroxy-L-glutamate(1-) <-> L-glutamate + D-4-hydroxy-2-oxoglutarate  (intracellular)
   Genes: ZMO0342

13. D-4-Hydroxy-2-oxoglutarate glyoxylate-lyase (MNXR56317_i), EC 4.1.1.3, 4.1.2.14, 4.1.3.16
   pyruvate + glyoxylate <-> D-4-hydroxy-2-oxoglutarate  (intracellular)
   Genes: ZMO0997

14. D-Aspartate:2-oxoglutarate aminotransferase (MNXR59767_i), EC 2.6.1.21
   4-hydroxy-L-glutamate(1-) + oxaloacetate <-> D-4-hydroxy-2-oxoglutarate + D-aspartate(1-)  (intracellular)
   Genes: ZMO0342

15. N2-Acetyl-L-ornithine:L-glutamate N-acetyltransferase (MNXR33559_i), EC 2.3.1.35
   L-ornithinium(1+) + N-acetyl-L-glutamate(2-) <-> N(2)-acetyl-L-ornithine zwitterion + L-glutamate  (intracellular)
   Genes: ZMO0923

16. N2-Acetyl-L-ornithine amidohydrolase (MNXR437_i), EC 3.5.1.14, 3.5.1.16
   H2O + N(2)-acetyl-L-ornithine zwitterion <-> L-ornithinium(1+) + acetate  (intracellular)
   Genes: ZMO0923

17. L-Arginine amidinohydrolase (MNXR780_i), EC 3.5.3.1
   H2O + L-argininium(1+) <-> L-ornithinium(1+) + urea  (intracellular)
   Genes: ZMO0432

18. L-ornithine carboxy-lyase (putrescine-forming) (MNXR3986_i), EC 4.1.1.17
   H(+) + L-ornithinium(1+) <-> putrescine + CO(2)  (intracellular)
   Genes: ZMO1020

19. N-Carbamoylputrescine amidohydrolase (MNXR6619_i), EC 3.5.1.53
   2 H(+) + N-carbamoylputrescinium(1+) + H2O <-> putrescine + CO(2) + NH4(+)  (intracellular)
   Genes: ZMO1370

20. N2-succinyl-L-arginine iminohydrolase (decarboxylating) (MNXR4763_i), EC 2.6.1.69, 3.5.3.23
   2 H(+) + N(2)-(3-carboxylatopropionyl)-L-arginine(1-) + 2 H2O <-> N(2)-succinyl-L-ornithinate(1-) + CO(2) + 2 NH4(+)  (intracellular)
   Genes: ZMO1172

21. Agmatine iminohydrolase (MNXR6639_i), EC 3.5.3.12
   H2O + agmatinium(2+) <-> N-carbamoylputrescinium(1+) + NH4(+)  (intracellular)
   Genes: ZMO1369

22. L-ornithine ammonia-lyase (cyclizing; L-proline-forming) (MNXR3985_i), EC 4.3.1.12
   L-ornithinium(1+) <-> L-proline + NH4(+)  (intracellular)
   Genes: ZMO1975

23. L-Glutamine amidohydrolase (MNXR32746_i), EC 1.4.1.13, 1.4.7.1, 3.5.1.2, 3.5.1.38, 4.3.3.6, 6.3.5.4, 6.3.5.5
   H2O + L-glutamine zwitterion <-> NH4(+) + L-glutamate  (intracellular)
   Genes: ZMO0493

24. ATP:L-glutamate 5-phosphotransferase (MNXR32778_i), EC 2.7.2.11
   ATP + L-glutamate <-> L-gamma-glutamyl phosphate(2-) + ADP  (intracellular)
   Genes: ZMO0206

25. L-glutamate-5-semialdehyde:NADP+ 5-oxidoreductase (phosphorylating) (MNXR2454_i), EC 1.2.1.41
   H(+) + L-gamma-glutamyl phosphate(2-) + NADPH <-> L-glutamic 5-semialdehyde zwitterion + NADP(+) + phosphate  (intracellular)
   Genes: ZMO1661

26. L-Glutamate:NADP+ oxidoreductase (deaminating) (MNXR33333_i), EC 1.4.1.13, 1.4.1.2, 1.4.1.3, 1.4.1.4
   H2O + NADP(+) + L-glutamate <-> H(+) + NH4(+) + 2-oxoglutarate + NADPH  (intracellular)
   Genes: ZMO0342 or ZMO1116 or ZMO1117

27. L-proline:(acceptor) oxidoreductase (MNXR56693_i), EC 1.5.99.8
   H(+) + AH2 + (S)-1-pyrroline-5-carboxylate <-> L-proline + an oxidized electron acceptor  (intracellular)
   Genes: ZMO0311 or ZMO1303

28. ATP:N-acetyl-L-glutamate 5-phosphotransferase (MNXR382_i), EC 2.7.2.8
   ATP + N-acetyl-L-glutamate(2-) <-> N-acetyl-L-gamma-glutamyl phosphate(3-) + ADP  (intracellular)
   Genes: ZMO1494

29. succinyl-CoA:L-arginine N2-succinyltransferase (MNXR879_i), EC 2.3.1.109
   H(+) + CoA + N(2)-(3-carboxylatopropionyl)-L-arginine(1-) <-> L-argininium(1+) + succinyl-CoA(5-)  (intracellular)
   Genes: ZMO0657

30. 2-(Nomega-L-arginino)succinate arginine-lyase (fumarate-forming) (MNXR782_i), EC 4.3.2.1
   L-argininium(1+) + fumarate(2-) <-> (N(omega)-L-arginino)succinate(1-)  (intracellular)
   Genes: ZMO1770

31. L-Citrulline:L-aspartate ligase (AMP-forming) (MNXR783_i), EC 6.3.4.5
   H(+) + diphosphate(3-) + AMP + (N(omega)-L-arginino)succinate(1-) <-> L-citrulline zwitterion + ATP + L-aspartate(1-)  (intracellular)
   Genes: ZMO1036

Genes: ZMO1036, ZMO1770, ZMO0493, ZMO0432, ZMO0923, ZMO1494, ZMO0804, ZMO0408, ZMO0311, ZMO1303, ZMO0342, ZMO0997, ZMO1369, ZMO1370, ZMO0657, ZMO1172, ZMO1272, ZMO1020, ZMO0206, ZMO1661, ZMO1975, ZMO1116, ZMO1117